Cardiolipin Biosynthesis CL(18:1(11Z)/18:2(9Z,12Z)/20:0/22:1(13Z)) (SMP0099614, PW100637)

Organism: Drosophila melanogaster
Category: Metabolite Pathway / Metabolic

Description:
Cardiolipin (CL) is an important component of the inner mitochondrial membrane where it constitutes about 20% of the total lipid composition. It is essential for the optimal function of numerous enzymes that are involved in mitochondrial energy metabolism (Wikipedia). Cardiolipin biosynthesis occurs mainly in the mitochondria, but there also exists an alternative synthesis route for CDP-diacylglycerol that takes place in the endoplasmic reticulum. This second route may supplement this pathway. All membrane-localized enzymes are coloured dark green in the image. First, dihydroxyacetone phosphate (or glycerone phosphate) from glycolysis is used by the cytosolic enzyme glycerol-3-phosphate dehydrogenase [NAD(+)] to synthesize sn-glycerol 3-phosphate. Second, the mitochondrial outer membrane enzyme glycerol-3-phosphate acyltransferase esterifies an acyl-group to the sn-1 position of sn-glycerol 3-phosphate to form 1-acyl-sn-glycerol 3-phosphate (lysophosphatidic acid or LPA). Third, the enzyme 1-acyl-sn-glycerol-3-phosphate acyltransferase converts LPA into phosphatidic acid (PA or 1,2-diacyl-sn-glycerol 3-phosphate) by esterifying an acyl-group to the sn-2 position of the glycerol backbone. PA is then transferred to the inner mitochondrial membrane to continue cardiolipin synthesis. Fourth, magnesium-dependent phosphatidate cytidylyltransferase catalyzes the conversion of PA into CDP-diacylglycerol. Fifth, CDP-diacylglycerol--glycerol-3-phosphate 3-phosphatidyltransferase synthesizes phosphatidylglycerophosphate (PGP). Sixth, phosphatidylglycerophosphatase and protein-tyrosine phosphatase dephosphorylates PGP to form phosphatidylglycerol (PG). Last, cardiolipin synthase catalyzes the synthesis of cardiolipin by transferring a phosphatidyl group from a second CDP-diacylglycerol to PG. It requires a divalent metal cation cofactor.

Proteins:
Phosphatidate cytidylyltransferase (CdsA-RA, B6IDT4); BcDNA.GH07066 (mino, Q9Y137); 1-acyl-sn-glycerol-3-phosphate acyltransferase (Agpat1, Q9VYJ4); Glycerol-3-phosphate dehydrogenase [NAD(+)], cytoplasmic (Gpdh, Q9VML0); CDP-diacylglycerol--glycerol-3-phosphate 3-phosphatidyltransferase (PL D, Q9VE36); Phosphatidylglycerophosphatase and protein-tyrosine phosphatase 1 (PTPMT1, Q9VCI6); Probable cardiolipin synthase (CMP-forming) (CLS, Q9VBN4)

Metabolites:
CDP-DG(18:1(11Z)/18:2(9Z,12Z)); CDP-DG(20:0/22:1(13Z)); CL(18:1(11Z)/18:2(9Z,12Z)/20:0/22:1(13Z)); Coenzyme A; Cytidine monophosphate; Cytidine triphosphate; Dihydroxyacetone phosphate; Glycerol 3-phosphate; Hydrogen Ion; LPA(18:1(11Z)/0:0); Linoleoyl-CoA; NAD; NADH; PA(18:1(11Z)/18:2(9Z,12Z)); PG(18:1(11Z)/18:2(9Z,12Z)); PGP(18:1(11Z)/18:2(9Z,12Z)); Phosphate; Pyrophosphate; Water; cis-Vaccenoyl-CoA

Steps:
1. NADH + Dihydroxyacetone phosphate + Hydrogen Ion => NAD + Glycerol 3-phosphate; enzyme: Glycerol-3-phosphate dehydrogenase [NAD(+)], cytoplasmic (Gpdh)
2. Glycerol 3-phosphate + cis-Vaccenoyl-CoA => Coenzyme A + LPA(18:1(11Z)/0:0); enzyme: BcDNA.GH07066 (mino)
3. Linoleoyl-CoA + LPA(18:1(11Z)/0:0) => Coenzyme A + PA(18:1(11Z)/18:2(9Z,12Z)); enzyme: 1-acyl-sn-glycerol-3-phosphate acyltransferase (Agpat1)
4. Transport: PA(18:1(11Z)/18:2(9Z,12Z)) [Mitochondrial Outer Membrane] => PA(18:1(11Z)/18:2(9Z,12Z)) [Mitochondrial Inner Membrane]
5. PA(18:1(11Z)/18:2(9Z,12Z)) + Cytidine triphosphate => CDP-DG(18:1(11Z)/18:2(9Z,12Z)) + Pyrophosphate; enzyme: Phosphatidate cytidylyltransferase (CdsA-RA); EC 2.7.7.41
6. CDP-DG(18:1(11Z)/18:2(9Z,12Z)) + Glycerol 3-phosphate => Cytidine monophosphate + PGP(18:1(11Z)/18:2(9Z,12Z)); enzyme: CDP-diacylglycerol--glycerol-3-phosphate 3-phosphatidyltransferase (PL D); EC 2.7.8.5
7. PGP(18:1(11Z)/18:2(9Z,12Z)) + Water => PG(18:1(11Z)/18:2(9Z,12Z)) + Phosphate; enzyme: Phosphatidylglycerophosphatase and protein-tyrosine phosphatase 1 (PTPMT1)
8. CDP-DG(20:0/22:1(13Z)) + PG(18:1(11Z)/18:2(9Z,12Z)) => Cytidine monophosphate + CL(18:1(11Z)/18:2(9Z,12Z)/20:0/22:1(13Z)); enzyme: Probable cardiolipin synthase (CMP-forming) (CLS)

Linked pathways:
Glycolysis via Dihydroxyacetone phosphate

References:
PMID 21676256, PMID 22409430, PMID 21985965, PMID 10731132, PMID 12537568, PMID 12537572